Cardiolipin Biosynthesis CL(8:0/12:0/i-17:0/a-21:0) (SMP0305340)

Organism: Mus musculus
Category: Metabolite Pathway / Metabolic

Summary
Cardiolipin (CL) is an important component of the inner mitochondrial membrane where it constitutes about 20% of the total lipid composition. It is essential for the optimal function of numerous enzymes that are involved in mitochondrial energy metabolism (Wikipedia). Cardiolipin biosynthesis occurs mainly in the mitochondria, but there also exists an alternative synthesis route for CDP-diacylglycerol that takes place in the endoplasmic reticulum. This second route may supplement this pathway. All membrane-localized enzymes are coloured dark green in the image. First, dihydroxyacetone phosphate (or glycerone phosphate) from glycolysis is used by the cytosolic enzyme glycerol-3-phosphate dehydrogenase [NAD(+)] to synthesize sn-glycerol 3-phosphate. Second, the mitochondrial outer membrane enzyme glycerol-3-phosphate acyltransferase esterifies an acyl-group to the sn-1 position of sn-glycerol 3-phosphate to form 1-acyl-sn-glycerol 3-phosphate (lysophosphatidic acid or LPA). Third, the enzyme 1-acyl-sn-glycerol-3-phosphate acyltransferase converts LPA into phosphatidic acid (PA or 1,2-diacyl-sn-glycerol 3-phosphate) by esterifying an acyl-group to the sn-2 position of the glycerol backbone. PA is then transferred to the inner mitochondrial membrane to continue cardiolipin synthesis. Fourth, magnesium-dependent phosphatidate cytidylyltransferase catalyzes the conversion of PA into CDP-diacylglycerol. Fifth, CDP-diacylglycerol--glycerol-3-phosphate 3-phosphatidyltransferase synthesizes phosphatidylglycerophosphate (PGP). Sixth, phosphatidylglycerophosphatase and protein-tyrosine phosphatase dephosphorylates PGP to form phosphatidylglycerol (PG). Last, cardiolipin synthase catalyzes the synthesis of cardiolipin by transferring a phosphatidyl group from a second CDP-diacylglycerol to PG. It requires a divalent metal cation cofactor.

Proteins
Glycerol-3-phosphate dehydrogenase [NAD(+)], cytoplasmic (Gpd1, P13707); Glycerol-3-phosphate dehydrogenase [NAD(+)], cytoplasmic (Gpd1, Q5DTS5); 1-Acyl-sn-glycerol-3-phosphate acyltransferase epsilon (Agpat5, Q9D1E8); 1-acyl-sn-glycerol-3-phosphate acyltransferase epsilon (Agpat5, Q8CGN6); Phosphatidate cytidylyltransferase 2 (Cds2, Q99L43); Phosphatidate cytidylyltransferase 2 (Cds2, Q6NSU1); CDP-diacylglycerol--glycerol-3-phosphate 3-phosphatidyltransferase, mitochondrial (Pgs1, Q8BHF7); CDP-diacylglycerol--glycerol-3-phosphate 3-phosphatidyltransferase, mitochondrial (Pgs1, Q8R4R7); Phosphatidylglycerophosphatase and protein-tyrosine phosphatase 1 (Ptpmt1, Q66GT5); Phosphatidylglycerophosphatase and protein-tyrosine phosphatase 1 (Ptpmt1, Q9D622); Glycerol-3-phosphate acyltransferase; Cardiolipin synthase

Genes in the diagram
Gpam, Crls1

Metabolites
CDP-DG(i-17:0/a-21:0); Coenzyme A; Cytidine monophosphate; Cytidine triphosphate; Dihydroxyacetone phosphate; Glycerol 3-phosphate; Hydrogen Ion; Lauroyl-CoA; LysoPA(8:0/0:0); NAD; NADH; Octanoyl-CoA; PA(8:0/12:0); PG(16:0/16:0); Phosphate; Pyrophosphate; Water

Reactions among these elements
1. Dihydroxyacetone phosphate + NADH => Glycerol 3-phosphate + NAD; enzyme: Glycerol-3-phosphate dehydrogenase [NAD(+)], cytoplasmic (Gpd1)
2. Octanoyl-CoA + Glycerol 3-phosphate => Coenzyme A + LysoPA(8:0/0:0); enzyme: Glycerol-3-phosphate acyltransferase (Gpam)
3. LysoPA(8:0/0:0) + Lauroyl-CoA => Coenzyme A + PA(8:0/12:0); enzyme: 1-Acyl-sn-glycerol-3-phosphate acyltransferase epsilon

References
PMID 3027100, PMID 3755721, PMID 3015943, PMID 1721057, PMID 16682971, PMID 16141072